Cardiolipin Biosynthesis CL(14:0/i-14:0/a-15:0/i-18:0) (SMP0277503)

Organism: Mus musculus
Category: Metabolite Pathway / Metabolic

Summary
Cardiolipin (CL) is an important component of the inner mitochondrial membrane where it constitutes about 20% of the total lipid composition. It is essential for the optimal function of numerous enzymes that are involved in mitochondrial energy metabolism (Wikipedia). Cardiolipin biosynthesis occurs mainly in the mitochondria, but there also exists an alternative synthesis route for CDP-diacylglycerol that takes place in the endoplasmic reticulum. This second route may supplement this pathway. All membrane-localized enzymes are coloured dark green in the image. First, dihydroxyacetone phosphate (or glycerone phosphate) from glycolysis is used by the cytosolic enzyme glycerol-3-phosphate dehydrogenase [NAD(+)] to synthesize sn-glycerol 3-phosphate. Second, the mitochondrial outer membrane enzyme glycerol-3-phosphate acyltransferase esterifies an acyl-group to the sn-1 position of sn-glycerol 3-phosphate to form 1-acyl-sn-glycerol 3-phosphate (lysophosphatidic acid or LPA). Third, the enzyme 1-acyl-sn-glycerol-3-phosphate acyltransferase converts LPA into phosphatidic acid (PA or 1,2-diacyl-sn-glycerol 3-phosphate) by esterifying an acyl-group to the sn-2 position of the glycerol backbone. PA is then transferred to the inner mitochondrial membrane to continue cardiolipin synthesis. Fourth, magnesium-dependent phosphatidate cytidylyltransferase catalyzes the conversion of PA into CDP-diacylglycerol. Fifth, CDP-diacylglycerol--glycerol-3-phosphate 3-phosphatidyltransferase synthesizes phosphatidylglycerophosphate (PGP). Sixth, phosphatidylglycerophosphatase and protein-tyrosine phosphatase dephosphorylates PGP to form phosphatidylglycerol (PG). Last, cardiolipin synthase catalyzes the synthesis of cardiolipin by transferring a phosphatidyl group from a second CDP-diacylglycerol to PG. It requires a divalent metal cation cofactor.

References
PMID 3027100, PMID 3755721, PMID 3015943, PMID 1721057, PMID 16682971, PMID 16141072